Lactobacillus reuteri strain KLR2002 (Tjmoutinho/Lactobacillus): Pantothenate and CoA biosynthesis
Organism: Limosilactobacillus reuteri
12 reactions and 10 genes.
The model file names no subsystems; reactions are grouped by the subsystem or pathway that their identifiers have in BiGG, VMH, KEGG or MetaCyc, so a group may be only a fragment of its pathway.

1. 2,3-Dihydroxy-3-methylbutanoate hydro-lyase (rxn00898_c), EC 4.2.1.9
   2,3-Dihydroxy-isovalerate -> H2O + 3-Methyl-2-oxobutanoate  (cytosol)
   Genes: 1598_._296_._peg_._1063 or 1598_._296_._peg_._1065

2. 5,10-Methylenetetrahydrofolate:3-methyl-2-oxobutanoate hydroxymethyltransferase (rxn00912_c), EC 2.1.2.11
   H2O + 3-Methyl-2-oxobutanoate + 5-10-Methylenetetrahydrofolate <-> Tetrahydrofolate + 2-Dehydropantoate  (cytosol)
   Genes: 1598_._296_._peg_._483

3. (R)-Pantoate:NADP+ 2-oxidoreductase (rxn01790_c), EC 1.1.1.169
   NADP + Pantoate <-> NADPH + H+ + 2-Dehydropantoate  (cytosol)
   Genes: (1598_._296_._peg_._1058 or 1598_._296_._peg_._1079 or 1598_._296_._peg_._282) or (1598_._296_._peg_._1058 or 1598_._296_._peg_._1079 or 1598_._296_._peg_._282)

4. ATP:pantothenate 4'-phosphotransferase (rxn12510_c), EC 2.7.1.33
   ATP + PAN <-> ADP + H+ + 4-phosphopantothenate  (cytosol)
   Genes: 1598_._296_._peg_._80 or 1598_._296_._peg_._80

5. (R)-4'-Phosphopantothenate:L-cysteine ligase (rxn09177_c), EC 6.3.2.5
   CTP + L-Cysteine + 4-phosphopantothenate -> PPi + CMP + 2 H+ + (R)-4'-Phosphopantothenoyl-L-cysteine  (cytosol)
   Genes: 1598_._296_._peg_._1941

6. ATP:pantothenate 4'-phosphotransferase (rxn03047_c), EC 2.7.1.33
   ATP + N-Pantothenoylcysteine <-> ADP + H+ + (R)-4'-Phosphopantothenoyl-L-cysteine  (cytosol)
   Genes: 1598_._296_._peg_._80

7. N-[(R)-4'-Phosphopantothenoyl]-L-cysteine carboxy-lyase (rxn02341_c), EC 4.1.1.36
   H+ + (R)-4'-Phosphopantothenoyl-L-cysteine -> CO2 + Phosphopantetheine  (cytosol)
   Genes: 1598_._296_._peg_._1941 and 1598_._296_._peg_._1941

8. ATP:pantetheine-4'-phosphate adenylyltransferase (rxn02175_c), EC 2.7.7.3
   ATP + Phosphopantetheine <-> PPi + Dephospho-CoA  (cytosol)
   Genes: 1598_._296_._peg_._312

9. ATP:dephospho-CoA 3'-phosphotransferase (rxn00100_c), EC 2.7.1.24
   ATP + Dephospho-CoA -> ADP + CoA + H+  (cytosol)
   Genes: 1598_._296_._peg_._913

10. ATP:pantothenate 4'-phosphotransferase (rxn02128_c), EC 2.7.1.33, 2.7.1.34
   ATP + Pantetheine <-> ADP + H+ + Phosphopantetheine  (cytosol)
   Genes: 1598_._296_._peg_._80

11. [Acyl-carrier-protein] 4'-pantetheine-phosphohydrolase (rxn06022_c), EC 3.1.4.14
   2 H+ + Phosphopantetheine + apo-ACP -> H2O + ACP  (cytosol)

12. (R)-4'-Phosphopantothenate:L-cysteine ligase (rxn12512_c), EC 6.3.2.5, 6.3.2.51
   ATP + L-Cysteine + 4-phosphopantothenate -> PPi + AMP + 2 H+ + (R)-4'-Phosphopantothenoyl-L-cysteine  (cytosol)
   Genes: 1598_._296_._peg_._1941

Genes: 1598_._296_._peg_._1941, 1598_._296_._peg_._1063, 1598_._296_._peg_._1065, 1598_._296_._peg_._913, 1598_._296_._peg_._312, 1598_._296_._peg_._80, 1598_._296_._peg_._1058, 1598_._296_._peg_._1079, 1598_._296_._peg_._282, 1598_._296_._peg_._483